One subsystem of iMb5G_B1 (SBRG/bigg_models_data), a genome-scale metabolic model of an organism or community that the file does not name: 17 reactions.

Boundary reactions, extracellular, both ways: methane; oxygen; phosphate; sulfate; Fe2+; Ca+2; Mg2+; copper; nitrate.
Boundary reactions, extracellular, leaves the system: H2O.
Boundary reactions, cytoplasm, both ways: H+; adenosylcobinamide-GDP.
Boundary reactions, cytoplasm, leaves the system: lactate; acetate; CO2; coenzyme B12; formate.

Subsystem: Exchange